Transport, Vacuolar in Acinetobacter johnsonii XBB1
Subsystem of KBase model GCF_001484935.1, a genome-scale metabolic model of Acinetobacter johnsonii XBB1. It holds 3 reactions and 5 genes.
The model file names no subsystems; reactions are grouped by the subsystem or pathway that their identifiers have in BiGG, VMH, KEGG or MetaCyc, so a group may be only a fragment of its pathway.

- H2O [cytosol] -> H2O [extracellular space]. H2Ot5, no gene assigned.
- L-Glutamate [extracellular space] + H+ [extracellular space] <-> L-Glutamate [cytosol] + H+ [cytosol]. GLUt2, encoded by RZ95_RS01075 and RZ95_RS01935.
- L-Lysine [cytosol] + H+ [extracellular space] <-> L-Lysine [extracellular space] + H+ [cytosol]. L-lysine transport out via proton antiport reversible, encoded by RZ95_RS00330 and RZ95_RS10785 and RZ95_RS19075.

Genes: RZ95_RS01075, RZ95_RS01935, RZ95_RS00330, RZ95_RS10785, RZ95_RS19075